One subsystem of iIT341 (SBRG/bigg_models), a genome-scale metabolic model of Helicobacter pylori 26695: 5 reactions and 5 genes.

reaction | equation | compartment | EC | gene rule | PMID
Anthranilate synthase | L-Glutamine + chorismate → H+ + L-Glutamate + Pyruvate + Anthranilate | cytosol | 4.1.3.27 | (HP1282) and (HP1281) | -
Anthranilate phosphoribosyltransferase | 5-Phospho-alpha-D-ribose 1-diphosphate + Anthranilate → Diphosphate + N-(5-Phospho-D-ribosyl)anthranilate | cytosol | 2.4.2.18 | HP1280 | -
Tryptophan synthase (indoleglycerol phosphate) | L-Serine + C'-(3-Indolyl)-glycerol 3-phosphate → L-Tryptophan + H2O + Glyceraldehyde 3-phosphate | cytosol | 4.2.1.20 | (HP1278) and (HP1277) | -
Tryptophan synthase (indoleglycerol phosphate) | C'-(3-Indolyl)-glycerol 3-phosphate → Glyceraldehyde 3-phosphate + Indole | cytosol | 4.1.2.8, 4.2.1.20 | (HP1278) and (HP1277) | -
Tryptophan synthase (indole) | L-Serine + Indole → L-Tryptophan + H2O | cytosol | 4.2.1.122, 4.2.1.20 | (HP1278) and (HP1277) | -

Subsystem: Tryptophan Biosynthesis